Gut microbiome atlas model msp_0318: Cyanoamino acid metabolism
Organism: Alistipes indistinctus (metagenomic species pangenome msp_0318)
5 reactions.
The model file names no subsystems; reactions are grouped by the subsystem or pathway that their identifiers have in BiGG, VMH, KEGG or MetaCyc, so a group may be only a fragment of its pathway.

reaction | equation | compartment | EC | gene rule | PMID
gamma-Amino-gamma-cyanobutanoate aminohydrolase | NH3 + L-Glutamate → 2 H2O + H+ + 4-Amino-4-cyanobutanoic acid | cytosol | 3.5.5.1 | - | -
amygdalin beta-glucosidase | H2O + (R)-Amygdalin → D-Glucose + (R)-Prunasin | cytosol | 3.2.1.117 | - | -
(R)-Prunasin beta-D-glucohydrolase | H2O + (R)-Prunasin → D-Glucose + Mandelonitrile | cytosol | 3.2.1.118 | - | -
alpha-Aminopropiononitrile aminohydrolase | NH3 + Alanine → 2 H2O + H+ + alpha-Aminopropiononitrile | cytosol | 3.5.5.1 | - | -
nitrilase | NH3 + L-Alanine → 2 H2O + H+ + alpha-Aminopropiononitrile | cytosol | 3.5.5.1 | - | -